Phosphonate and phosphinate metabolism in Bdellovibrio bacteriovorus (strain ATCC 15356 / DSM 50701 / NCIB 9529 / HD100)
Subsystem of Path2Models BMID000000140235, a genome-scale metabolic model of Bdellovibrio bacteriovorus (strain ATCC 15356 / DSM 50701 / NCIB 9529 / HD100). It holds 1 reaction and 1 gene.
The model assigns no subsystems; reactions are grouped by the KEGG pathway of their KEGG reaction, so a group may be only a fragment of its pathway. Arrows are two-way because the pipeline did not curate directions.

reaction | equation | compartment | EC | gene rule | PMID
Phosphonoacetate phosphonohydrolase | H2O + hydrogen phosphonatoacetate(2-) <-> H(+) + acetate + phosphate | intracellular | 3.11.1.2 | BD_RS12115 [Bd2652] | -